Cardiolipin Biosynthesis CL(i-12:0/13:0/i-13:0/i-19:0) (SMP0228158)

Organism: Homo sapiens
Category: Metabolite Pathway / Metabolic

Description:
Cardiolipin (CL) is an important component of the inner mitochondrial membrane where it constitutes about 20% of the total lipid composition. It is essential for the optimal function of numerous enzymes that are involved in mitochondrial energy metabolism (Wikipedia). Cardiolipin biosynthesis occurs mainly in the mitochondria, but there also exists an alternative synthesis route for CDP-diacylglycerol that takes place in the endoplasmic reticulum. This second route may supplement this pathway. All membrane-localized enzymes are coloured dark green in the image. First, dihydroxyacetone phosphate (or glycerone phosphate) from glycolysis is used by the cytosolic enzyme glycerol-3-phosphate dehydrogenase [NAD(+)] to synthesize sn-glycerol 3-phosphate. Second, the mitochondrial outer membrane enzyme glycerol-3-phosphate acyltransferase esterifies an acyl-group to the sn-1 position of sn-glycerol 3-phosphate to form 1-acyl-sn-glycerol 3-phosphate (lysophosphatidic acid or LPA). Third, the enzyme 1-acyl-sn-glycerol-3-phosphate acyltransferase converts LPA into phosphatidic acid (PA or 1,2-diacyl-sn-glycerol 3-phosphate) by esterifying an acyl-group to the sn-2 position of the glycerol backbone. PA is then transferred to the inner mitochondrial membrane to continue cardiolipin synthesis. Fourth, magnesium-dependent phosphatidate cytidylyltransferase catalyzes the conversion of PA into CDP-diacylglycerol. Fifth, CDP-diacylglycerol--glycerol-3-phosphate 3-phosphatidyltransferase synthesizes phosphatidylglycerophosphate (PGP). Sixth, phosphatidylglycerophosphatase and protein-tyrosine phosphatase dephosphorylates PGP to form phosphatidylglycerol (PG). Last, cardiolipin synthase catalyzes the synthesis of cardiolipin by transferring a phosphatidyl group from a second CDP-diacylglycerol to PG. It requires a divalent metal cation cofactor.

Proteins:
Glycerol-3-phosphate dehydrogenase [NAD(+)], cytoplasmic (GPD1, P21695); 1-Acyl-sn-glycerol-3-phosphate acyltransferase epsilon (AGPAT5, Q9NUQ2); Phosphatidate cytidylyltransferase 2 (CDS2, O95674); CDP-diacylglycerol--glycerol-3-phosphate 3-phosphatidyltransferase, mitochondrial (PGS1, Q32NB8); Phosphatidylglycerophosphatase and protein-tyrosine phosphatase 1 (PTPMT1, Q8WUK0); Cardiolipin synthase (CRLS1, Q9UJA2); Glycerol-3-phosphate acyltransferase

Genes in the diagram:
GPAM

Metabolites:
CDP-DG(i-13:0/i-19:0); Coenzyme A; Cytidine monophosphate; Cytidine triphosphate; Dihydroxyacetone phosphate; Glycerol 3-phosphate; Hydrogen Ion; Isododecanoyl-CoA; LysoPA(i-12:0/0:0); NAD; NADH; PG(16:0/16:0); Phosphate; Pyrophosphate; Tridecanoyl-CoA; Water

Reactions among these elements:
1. Dihydroxyacetone phosphate + NADH => Glycerol 3-phosphate + NAD; catalyst: Glycerol-3-phosphate dehydrogenase [NAD(+)], cytoplasmic (GPD1)
2. Isododecanoyl-CoA + Glycerol 3-phosphate => Coenzyme A + LysoPA(i-12:0/0:0); catalyst: Glycerol-3-phosphate acyltransferase (GPAM)

References:
PMID 16678169, PMID 21173190, PMID 22409430, PMID 18238778, PMID 16460752, PMID 24549054, PMID 7772607, PMID 14702039, PMID 17974005